One subsystem of Path2Models BMID000000141748, a genome-scale metabolic model of Microbacterium testaceum (strain StLB037): 28 reactions and 61 genes.
The model assigns no subsystems; reactions are grouped by the KEGG pathway of their KEGG reaction, so a group may be only a fragment of its pathway. Arrows are two-way because the pipeline did not curate directions.

- ADP + phosphate + succinyl-CoA(5-) ⇌ CoA + succinate(2-) + ATP in the intracellular. Succinate:CoA ligase (ADP-forming) (EC 6.2.1.4, 6.2.1.5), encoded by MTES_0717 or MTES_0718.
- H(+) + succinate(2-) + FAD ⇌ H(+) + FADH2 + fumarate(2-) in the intracellular. Succinate:(acceptor) oxidoreductase (EC 1.3.5.1, 1.3.99.1), encoded by MTES_0624 or MTES_0625 or MTES_0626 or MTES_0627.
- H2O + fumarate(2-) ⇌ (S)-malate in the intracellular. (S)-malate hydro-lyase (fumarate-forming) (EC 4.2.1.2), encoded by MTES_3013 or MetaCyc_GJFH_410_MONOMER.
- succinyl-CoA(5-) + (S)-malate ⇌ (S)-malyl-CoA + succinate(2-) in the intracellular. succinyl-CoA:malate CoA-transferase (EC 2.8.3.-), encoded by MTES_0717 or MTES_0718.
- H(+) + NADH(2-) + oxaloacetate ⇌ NAD(+) + (S)-malate in the intracellular. (S)-malate:NAD+ oxidoreductase (EC 1.1.1.299, 1.1.1.37, 1.1.1.38), no gene assigned.
- H(+) + NADH(2-) + acetoacetyl-CoA(4-) ⇌ (S)-3-hydroxybutanoyl-CoA(4-) + NAD(+) in the intracellular. (S)-3-Hydroxybutanoyl-CoA:NAD+ oxidoreductase (EC 1.1.1.157, 1.1.1.211, 1.1.1.35), encoded by MTES_2783.
- H2O + crotonoyl-CoA(4-) ⇌ (S)-3-hydroxybutanoyl-CoA(4-) in the intracellular. (S)-3-Hydroxybutanoyl-CoA hydro-lyase (EC 4.2.1.-, 4.2.1.116, 4.2.1.17, 4.2.1.55), encoded by MTES_1885 or MetaCyc_GJFH_2829_MONOMER or MetaCyc_GJFH_2853_MONOMER or MetaCyc_GJFH_4180_MONOMER or MetaCyc_GJFH_4192_MONOMER.
- H(+) + NADH(2-) + (6R)-5,10-methylenetetrahydrofolate ⇌ 5-methyltetrahydrofolate(2-) + NAD(+) in the intracellular. 5-methyltetrahydrofolate:NAD+ oxidoreductase (EC 1.5.1.20), encoded by MetaCyc_GJFH_3332_MONOMER.
- H2O + cis-aconitate(3-) ⇌ isocitrate(3-) in the intracellular. isocitrate hydro-lyase (cis-aconitate-forming) (EC 4.2.1.3), encoded by MTES_3476.
- CO(2) + 2-oxoglutarate + NADPH ⇌ NADP(+) + isocitrate(3-) in the intracellular. Isocitrate:NADP+ oxidoreductase (decarboxylating) (EC 1.1.1.42), encoded by MTES_0687.
- H(+) + malonyl-CoA(5-) + NADPH ⇌ CoA + 3-oxopropanoate + NADP(+) in the intracellular. 3-oxopropanoate:NADP+ oxidoreductase (CoA-malonylating) (EC 1.2.1.-, 1.2.1.18, 1.2.1.75), encoded by MTES_0143.
- (6R)-5,10-methylenetetrahydrofolate + NADP(+) ⇌ (6R)-5,10-methenyltetrahydrofolate + NADPH in the intracellular. 5,10-methylenetetrahydrofolate:NADP+ oxidoreductase (EC 1.5.1.5), encoded by MTES_0682.
- H2O + (6R)-5,10-methenyltetrahydrofolate ⇌ H(+) + 10-formyltetrahydrofolate(2-) in the intracellular. 5,10-Methenyltetrahydrofolate 5-hydrolase (decyclizing) (EC 3.5.4.9, 6.3.4.3), encoded by MTES_0682.
- ATP + formate + (6S)-5,6,7,8-tetrahydrofolate ⇌ 10-formyltetrahydrofolate(2-) + ADP + phosphate in the intracellular. Formate:tetrahydrofolate ligase (ADP-forming) (EC 3.5.4.9, 6.3.4.3), encoded by MTES_0703 or MTES_0704.
- H2O + cis-aconitate(3-) ⇌ citrate in the intracellular. citrate hydro-lyase (cis-aconitate-forming) (EC 4.2.1.3, 4.2.1.4), encoded by MTES_3476 or MetaCyc_GJFH_4855_MONOMER.
- CoA + citrate + ATP ⇌ acetyl-CoA(4-) + oxaloacetate + ADP + phosphate in the intracellular. acetyl-CoA:oxaloacetate C-acetyltransferase [(pro-S)-carboxymethyl-forming, ADP-phosphorylating] (EC 2.3.3.8, 4.1.3.6), encoded by MTES_1395 or MTES_1396 or MTES_2662 or MTES_3095 or MTES_1636 or MTES_2242.
- diphosphate(3-) + AMP + acetyl-CoA(4-) ⇌ CoA + acetate + ATP in the intracellular. Acetate:CoA ligase (AMP-forming) (EC 6.2.1.1), encoded by MTES_2362 or MTES_2666.
- acetyl phosphate(2-) + ADP ⇌ acetate + ATP in the intracellular. ATP:acetate phosphotransferase (EC 2.7.2.1, 2.7.2.15), encoded by MTES_2625 or MetaCyc_GJFH_3936_MONOMER.
- CoA + acetoacetyl-CoA(4-) ⇌ 2 acetyl-CoA(4-) in the intracellular. Acetyl-CoA:acetyl-CoA C-acetyltransferase (EC 2.3.1.16, 2.3.1.9), encoded by MTES_1930 or MTES_1943 or MTES_3189.
- CoA + acetyl phosphate(2-) ⇌ acetyl-CoA(4-) + phosphate in the intracellular. acetyl-CoA:phosphate acetyltransferase (EC 2.3.1.8), encoded by MTES_2624 or MetaCyc_GJFH_3935_MONOMER.
- H(+) + malonyl-CoA(5-) + ADP + phosphate ⇌ acetyl-CoA(4-) + ATP + bicarbonate in the intracellular. Acetyl-CoA:carbon-dioxide ligase (ADP-forming) (EC 6.4.1.2), encoded by MTES_0597 or MTES_1634.
- pyruvate + ATP + bicarbonate ⇌ H(+) + oxaloacetate + ADP + phosphate in the intracellular. Pyruvate:carbon-dioxide ligase (ADP-forming) (EC 6.4.1.1), encoded by MTES_0123 or MetaCyc_GJFH_5101_MONOMER.
- H(+) + oxaloacetate + phosphate ⇌ CO(2) + H2O + phosphoenolpyruvate in the intracellular. phosphate:oxaloacetate carboxy-lyase (adding phosphate;phosphoenolpyruvate-forming) (EC 4.1.1.31), encoded by MTES_2985 or MTES_0639.
- H(+) + CO(2) + reduced ferredoxin + acetyl-CoA(4-) ⇌ CoA + oxidized ferredoxin + pyruvate in the intracellular. pyruvate:ferredoxin 2-oxidoreductase (CoA-acetylating) (EC 1.2.7.-, 1.2.7.1), encoded by MTES_0129 or MTES_0219 or MTES_0220 or MTES_0221 or MTES_0598 or MTES_0701 or MTES_1661 or MTES_1662 or MTES_1663 or MTES_3435 or MTES_3458 or MTES_3612 or MTES_3613 or MTES_3614.
- 2 H(+) + CO(2) + 2 reduced ferredoxin + succinyl-CoA(5-) ⇌ CoA + 2 oxidized ferredoxin + 2-oxoglutarate in the intracellular. 2-oxoglutarate:ferredoxin oxidoreductase (decarboxylating) (EC 1.2.7.3), encoded by MTES_0129 or MTES_0505 or MTES_0598 or MTES_0701 or MTES_3457 or MTES_3458.
- H2O + pyruvate + ATP ⇌ 2 H(+) + AMP + phosphoenolpyruvate + phosphate in the intracellular. ATP:pyruvate,water phosphotransferase (EC 2.7.9.2), encoded by MTES_3561.
- H(+) + (S)-methylmalonyl-CoA(5-) + ADP + phosphate ⇌ ATP + bicarbonate + propionyl-CoA(4-) in the intracellular. Propanoyl-CoA:carbon-dioxide ligase (ADP-forming) (EC 6.4.1.3), encoded by MTES_0590.
- H2O + acryloyl-CoA(4-) ⇌ 3-hydroxypropanoyl-CoA(4-) in the intracellular. 3-Hydroxypropionyl-CoA hydro-lyase (EC 4.2.1.116, 4.2.1.17), encoded by MTES_1885.

Genes: MTES_2362, MTES_2666, MTES_0717, MTES_0718, MTES_3013, MetaCyc_GJFH_410_MONOMER, MTES_3476, MetaCyc_GJFH_4855_MONOMER, MTES_0123, MetaCyc_GJFH_5101_MONOMER, MTES_1885, MetaCyc_GJFH_2829_MONOMER, MetaCyc_GJFH_2853_MONOMER, MetaCyc_GJFH_4180_MONOMER, MetaCyc_GJFH_4192_MONOMER, MTES_1930, MTES_1943, MTES_3189, MTES_0590, MTES_2624, MetaCyc_GJFH_3935_MONOMER, MTES_2625, MetaCyc_GJFH_3936_MONOMER, MTES_0687, MTES_2985, MTES_0639, MTES_0143, MTES_0624, MTES_0625, MTES_0626, MTES_0627, MTES_0682, MTES_2783, MTES_0597, MTES_1634, MTES_0703, MTES_0704, MTES_0129, MTES_0219, MTES_0220, MTES_0221, MTES_0598, MTES_0701, MTES_1661, MTES_1662, MTES_1663, MTES_3435, MTES_3458, MTES_3612, MTES_3613, MTES_3614, MTES_1395, MTES_1396, MTES_2662, MTES_3095, MTES_1636, MTES_2242, MTES_3561, MTES_0505, MTES_3457, MetaCyc_GJFH_3332_MONOMER

Subsystem: Carbon fixation pathways in prokaryotes